# Pentose phosphate pathway - Mannheimia haemolytica 89010807N
KEGG pathway mhaq00030
Organism: Mannheimia haemolytica 89010807N (Prokaryotes > Bacteria > other Gammaproteobacteria > Mannheimia)
Genes are placed on KEGG's reference pathway by orthology. The organism may not use every step.
Class: Metabolism > Carbohydrate metabolism

The pentose phosphate pathway is a process of glucose turnover that produces NADPH as reducing equivalents and pentoses as essential parts of nucleotides. There are two different phases in the pathway. One is irreversible oxidative phase in which glucose-6P is converted to ribulose-5P by oxidative decarboxylation, and NADPH is generated. The other is reversible non-oxidative phase in which phosphorylated sugars are interconverted to generate xylulose-5P, ribulose-5P, and ribose-5P. Phosphoribosyl pyrophosphate (PRPP) formed from ribose-5P is an activated compound used in the biosynthesis of histidine and purine/pyrimidine nucleotides. This pathway map also shows the Entner-Doudoroff pathway where 6-P-gluconate is dehydrated and then cleaved into pyruvate and glyceraldehyde-3P.

## Pentose phosphate pathway (Pentose phosphate cycle) (module M00004, complete in this genome)
Step 1: beta-D-Glucose 6-phosphate => D-Glucono-1,5-lactone 6-phosphate. beta-D-Glucose 6-phosphate + NADP+ <=> D-Glucono-1,5-lactone 6-phosphate + NADPH + H+ (R02736, EC 1.1.1.363, 1.1.1.49). Catalysed by glucose-6-phosphate 1-dehydrogenase: WC39_02380. Alternatively: beta-D-Glucose 6-phosphate + NAD+ <=> D-Glucono-1,5-lactone 6-phosphate + NADH + H+ (R10907, EC 1.1.1.363). Catalysed by glucose-6-phosphate 1-dehydrogenase: WC39_02380.
Step 2: D-Glucono-1,5-lactone 6-phosphate => 6-Phospho-D-gluconate. D-Glucono-1,5-lactone 6-phosphate + H2O <=> 6-Phospho-D-gluconate (R02035, EC 3.1.1.31). Catalysed by 6-phosphogluconolactonase: WC39_02385.
Step 3: 6-Phospho-D-gluconate => D-Ribulose 5-phosphate. 6-Phospho-D-gluconate + NADP+ <=> D-Ribulose 5-phosphate + CO2 + NADPH + H+ (R01528, EC 1.1.1.44). Catalysed by 6-phosphogluconate dehydrogenase: WC39_02400. Alternatively: 6-Phospho-D-gluconate + NAD+ <=> D-Ribulose 5-phosphate + CO2 + NADH + H+ (R10221, EC 1.1.1.343). Catalysed by 6-phosphogluconate dehydrogenase: WC39_02400.
Step 4: D-Ribulose 5-phosphate <=> D-Xylulose 5-phosphate (R01529, EC 5.1.3.1). Catalysed by ribulose-phosphate 3-epimerase: WC39_02025.
Step 5: From the product of step 3: D-Ribulose 5-phosphate <=> D-Ribose 5-phosphate. D-Ribose 5-phosphate <=> D-Ribulose 5-phosphate (R01056, EC 5.3.1.6). Catalysed by ribose 5-phosphate isomerase A: WC39_11640.
Step 6: D-Ribose 5-phosphate + D-Xylulose 5-phosphate <=> Sedoheptulose 7-phosphate + D-Glyceraldehyde 3-phosphate. Sedoheptulose 7-phosphate + D-Glyceraldehyde 3-phosphate <=> D-Ribose 5-phosphate + D-Xylulose 5-phosphate (R01641, EC 2.2.1.1). Catalysed by transketolase: WC39_09660.
Step 7: Sedoheptulose 7-phosphate + D-Glyceraldehyde 3-phosphate <=> D-Erythrose 4-phosphate + D-Fructose 6-phosphate (R08575, EC 2.2.1.2). Catalysed by transaldolase: WC39_01460.
Step 8: D-Erythrose 4-phosphate + D-Xylulose 5-phosphate <=> D-Fructose 6-phosphate + D-Glyceraldehyde 3-phosphate. D-Fructose 6-phosphate + D-Glyceraldehyde 3-phosphate <=> D-Erythrose 4-phosphate + D-Xylulose 5-phosphate (R01067, EC 2.2.1.1). Catalysed by transketolase: WC39_09660.
Step 9: D-Fructose 6-phosphate <=> alpha-D-Glucose 6-phosphate. alpha-D-Glucose 6-phosphate <=> D-Fructose 6-phosphate (R13199, EC 5.3.1.9). Catalysed by glucose-6-phosphate isomerase: WC39_03935.
Step 10: alpha-D-Glucose 6-phosphate <=> beta-D-Glucose 6-phosphate (R02739, EC 5.3.1.9). Catalysed by glucose-6-phosphate isomerase: WC39_03935.

## Formaldehyde assimilation, ribulose monophosphate pathway (module M00345, partly present)
Step 1: D-Ribulose 5-phosphate + Formaldehyde <=> D-arabino-Hex-3-ulose 6-phosphate. Reaction R05338. No gene is listed for this step.
Step 2: D-arabino-Hex-3-ulose 6-phosphate <=> D-Fructose 6-phosphate. Reaction R05339. No gene is listed for this step.
Step 3: D-Fructose 6-phosphate => D-Fructose 1,6-bisphosphate. ATP + D-Fructose 6-phosphate <=> ADP + D-Fructose 1,6-bisphosphate (R00756, EC 2.7.1.11). Catalysed by 6-phosphofructokinase 1: WC39_04600.
Step 4: D-Fructose 1,6-bisphosphate <=> D-Glyceraldehyde 3-phosphate. D-Fructose 1,6-bisphosphate <=> Glycerone phosphate + D-Glyceraldehyde 3-phosphate (R01068, EC 4.1.2.13). Catalysed by fructose-bisphosphate aldolase, class II: WC39_03805.

## Further reactions
* 2-Dehydro-3-deoxy-6-phospho-D-gluconate <=> D-Glyceraldehyde 3-phosphate + Pyruvate (R05605, EC 4.1.2.14). Catalysed by 2-dehydro-3-deoxyphosphogluconate aldolase / (4S)-4-hydroxy-2-oxoglutarate aldolase: WC39_00540.
* D-Ribose 5-phosphate <=> 5-Phospho-alpha-D-ribose 1-diphosphate. ATP + D-Ribose 5-phosphate <=> AMP + 5-Phospho-alpha-D-ribose 1-diphosphate (R01049, EC 2.7.6.1). Catalysed by ribose-phosphate pyrophosphokinase: WC39_07855.
* 2-Dehydro-3-deoxy-D-gluconate => 2-Dehydro-3-deoxy-6-phospho-D-gluconate. ATP + 2-Dehydro-3-deoxy-D-gluconate <=> ADP + 2-Dehydro-3-deoxy-6-phospho-D-gluconate (R01541, EC 2.7.1.45). Catalysed by 2-dehydro-3-deoxygluconokinase: WC39_00545.
* D-Fructose 1,6-bisphosphate => D-Fructose 6-phosphate. D-Fructose 1,6-bisphosphate + H2O <=> D-Fructose 6-phosphate + Orthophosphate (R00762, EC 3.1.3.11). Catalysed by fructose-1,6-bisphosphatase I: WC39_11870.
* alpha-D-Glucose 6-phosphate <=> beta-D-Fructose 6-phosphate (R02740, EC 5.3.1.9). Catalysed by glucose-6-phosphate isomerase: WC39_03935.
* D-Gluconic acid => 6-Phospho-D-gluconate. ATP + D-Gluconic acid <=> ADP + 6-Phospho-D-gluconate (R01737, EC 2.7.1.12). Catalysed by gluconokinase: idnK (WC39_12950).
* D-Glucono-1,5-lactone => D-Gluconic acid. D-Glucono-1,5-lactone + H2O <=> D-Gluconic acid (R01519, EC 3.1.1.17). Catalysed by gluconolactonase: WC39_00225.
* D-Ribose <=> D-Ribose 5-phosphate. ATP + D-Ribose <=> ADP + D-Ribose 5-phosphate (R01051, EC 2.7.1.15). Catalysed by ribokinase: WC39_11475.
* 2-Deoxy-D-ribose 5-phosphate <=> D-Glyceraldehyde 3-phosphate. 2-Deoxy-D-ribose 5-phosphate <=> D-Glyceraldehyde 3-phosphate + Acetaldehyde (R01066, EC 4.1.2.4). Catalysed by deoxyribose-phosphate aldolase: WC39_04070.
* Deoxyribose <=> 2-Deoxy-D-ribose 5-phosphate. 2-Deoxy-D-ribose 5-phosphate + ADP <=> Deoxyribose + ATP (R02750, EC 2.7.1.15). Catalysed by ribokinase: WC39_11475.

## Modules complete in this genome
* Pentose phosphate pathway (Pentose phosphate cycle) (M00004)
* PRPP biosynthesis, ribose-5P => PRPP (M00005)
* Pentose phosphate pathway, oxidative phase, glucose-6P => ribulose-5P (M00006)
* Pentose phosphate pathway, non-oxidative phase, fructose-6P => ribose-5P (M00007)
